AGORA2 Parabacteroides merdae ATCC 43184: Nucleotide salvage pathway
Organism: Parabacteroides merdae ATCC 43184
3 reactions and 2 genes.
Reactions are grouped by the subsystem they have in other AGORA2 strains.

reaction | equation | compartment | EC | gene rule | PMID
Guanine Phosphoribosyltransferase | Guanine + 5-Phospho-alpha-D-ribose 1-diphosphate → GMP + Diphosphate | cytoplasm | 2.4.2.22, 2.4.2.7, 2.4.2.8 | 411477.4.peg.3354 | -
Hypoxanthine Phosphoribosyltransferase (Hypoxanthine) | Hypoxanthine + 5-Phospho-alpha-D-ribose 1-diphosphate → IMP + Diphosphate | cytoplasm | 2.4.2.8 | 411477.4.peg.3354 | -
uracil phosphoribosyltransferase | 5-Phospho-alpha-D-ribose 1-diphosphate + uracil → Diphosphate + UMP | cytoplasm | 2.4.2.9 | 411477.4.peg.785 | -